Cardiolipin Biosynthesis CL(15:0/a-17:0/22:0/a-25:0) (SMP0222692, PW224385)

Organism: Homo sapiens
Category: Metabolite Pathway / Metabolic

Summary:
Cardiolipin (CL) is an important component of the inner mitochondrial membrane where it constitutes about 20% of the total lipid composition. It is essential for the optimal function of numerous enzymes that are involved in mitochondrial energy metabolism (Wikipedia). Cardiolipin biosynthesis occurs mainly in the mitochondria, but there also exists an alternative synthesis route for CDP-diacylglycerol that takes place in the endoplasmic reticulum. This second route may supplement this pathway. All membrane-localized enzymes are coloured dark green in the image. First, dihydroxyacetone phosphate (or glycerone phosphate) from glycolysis is used by the cytosolic enzyme glycerol-3-phosphate dehydrogenase [NAD(+)] to synthesize sn-glycerol 3-phosphate. Second, the mitochondrial outer membrane enzyme glycerol-3-phosphate acyltransferase esterifies an acyl-group to the sn-1 position of sn-glycerol 3-phosphate to form 1-acyl-sn-glycerol 3-phosphate (lysophosphatidic acid or LPA). Third, the enzyme 1-acyl-sn-glycerol-3-phosphate acyltransferase converts LPA into phosphatidic acid (PA or 1,2-diacyl-sn-glycerol 3-phosphate) by esterifying an acyl-group to the sn-2 position of the glycerol backbone. PA is then transferred to the inner mitochondrial membrane to continue cardiolipin synthesis. Fourth, magnesium-dependent phosphatidate cytidylyltransferase catalyzes the conversion of PA into CDP-diacylglycerol. Fifth, CDP-diacylglycerol--glycerol-3-phosphate 3-phosphatidyltransferase synthesizes phosphatidylglycerophosphate (PGP). Sixth, phosphatidylglycerophosphatase and protein-tyrosine phosphatase dephosphorylates PGP to form phosphatidylglycerol (PG). Last, cardiolipin synthase catalyzes the synthesis of cardiolipin by transferring a phosphatidyl group from a second CDP-diacylglycerol to PG. It requires a divalent metal cation cofactor.

Reactions among these elements:
1. Dihydroxyacetone phosphate + NADH => Glycerol 3-phosphate + NAD; catalysed by Glycerol-3-phosphate dehydrogenase [NAD(+)], cytoplasmic (GPD1)
2. CDP-DG(15:0/15:0) + Glycerol 3-phosphate => PGP(15:0/15:0) + Cytidine monophosphate; catalysed by CDP-diacylglycerol--glycerol-3-phosphate 3-phosphatidyltransferase, mitochondrial

Proteins:
Glycerol-3-phosphate dehydrogenase [NAD(+)], cytoplasmic (GPD1, P21695); 1-Acyl-sn-glycerol-3-phosphate acyltransferase epsilon (AGPAT5, Q9NUQ2); Phosphatidate cytidylyltransferase 2 (CDS2, O95674); CDP-diacylglycerol--glycerol-3-phosphate 3-phosphatidyltransferase, mitochondrial (PGS1, Q32NB8); Phosphatidylglycerophosphatase and protein-tyrosine phosphatase 1 (PTPMT1, Q8WUK0); Cardiolipin synthase (CRLS1, Q9UJA2); Glycerol-3-phosphate acyltransferase

Genes in the diagram:
GPAM

Metabolites:
CDP-DG(15:0/15:0); Coenzyme A; Cytidine monophosphate; Cytidine triphosphate; Dihydroxyacetone phosphate; Glycerol 3-phosphate; Hydrogen Ion; LysoPA(15:0/0:0); NAD; NADH; Oleoyl-CoA; PA(15:0/15:0); PG(16:0/16:0); PGP(15:0/15:0); Phosphate; Pyrophosphate; Tetradecanoyl-CoA ; Water

References:
PMID 16678169, PMID 21173190, PMID 22409430, PMID 18238778, PMID 16460752, PMID 24549054, PMID 7772607, PMID 14702039, PMID 17974005